A KEGG organism pathway
Organism: Alteromonas mediterranea 615 (Prokaryotes > Bacteria > other Gammaproteobacteria > Alteromonas)
The steps and any description are KEGG's general ones. This genome's genes are matched to them by orthology.

Reactions:
* L-Tyrosine <=> 3-(4-Hydroxyphenyl)pyruvate. L-Tyrosine + 2-Oxoglutarate <=> 3-(4-Hydroxyphenyl)pyruvate + L-Glutamate (R00734, EC 2.6.1.9). Catalysed by histidinol-phosphate aminotransferase: I633_13475.
* Prephenate => 3-(4-Hydroxyphenyl)pyruvate. Prephenate + NAD+ <=> 3-(4-Hydroxyphenyl)pyruvate + CO2 + NADH + H+ (R01728, EC 1.3.1.12). Catalysed by chorismate mutase / prephenate dehydrogenase: tyrA (I633_06795).

The pathway described above: Novobiocin biosynthesis - Alteromonas mediterranea 615
KEGG pathway amh00401
Class: Metabolism > Biosynthesis of other secondary metabolites
